Cell wall biosynthesis in Eubacterium hallii DSM 3353
Subsystem of AGORA 1.03 Eubacterium hallii DSM 3353, a genome-scale metabolic model of Eubacterium hallii DSM 3353. It holds 22 reactions and 21 genes.

reaction | equation | compartment | EC | gene rule | PMID
glucosamine-1-phosphate N-acetyltransferase | Acetyl-CoA + D-Glucosamine 1-phosphate => N-Acetyl-D-glucosamine 1-phosphate + CoA + H+ | cytosol | 2.3.1.157, 2.3.1.4 | 411469.3.peg.1676 | -
glutamine synthetase (uaaAgld) | ATP + Ammonium + Undecaprenyl-diphospho-N-acetylmuramoyl-(N-acetylglucosamine)-L-alanyl-D-glutamyl-L-lysyl-D-alanyl-D-alanine => ADP + H+ + phosphate + Undecaprenyl-diphospho-N-acetylmuramoyl-(N-acetylglucosamine)-L-alanyl-D-glutaminyl-L-lysyl-D-alanyl-D-alanine | cytosol | 6.3.1.2 | 411469.3.peg.2386 | -
Hexadecanoyl(palmitoyl)-glycerol-3-phosphate O-acyltransferase | Glycerol 3-phosphate + fa6coa,Iso-C16:0 CoA Isohexadecanoyl-CoA <=> 1-hexadecanoyl-sn-glycerol 3-phosphate + CoA | cytosol | - | 411469.3.peg.116 and 411469.3.peg.2015 | -
phosphoglucosamine mutase | D-Glucosamine 1-phosphate <=> D-Glucosamine 6-phosphate | cytosol | 5.4.2.10 | 411469.3.peg.1022 or 411469.3.peg.2218 or 411469.3.peg.2556 or 411469.3.peg.2647 or 411469.3.peg.2698 | -
Stearoyl-glycerol-3-phosphate O-acyltransferase | Glycerol 3-phosphate + Stearoyl-CoA (n-C18:0CoA) => 1-octadecanoyl-sn-glycerol 3-phosphate + CoA | cytosol | - | 411469.3.peg.116 and 411469.3.peg.2015 | -
Tetradecanoyl-CoA(myristoyl)-glycerol-3-phosphate O-acyltransferase | Glycerol 3-phosphate + Tetradecanoyl-CoA (n-C14:0CoA) <=> 1-tetradecanoyl-sn-glycerol 3-phosphate + CoA | cytosol | - | 411469.3.peg.116 and 411469.3.peg.2015 | -
DTDP-4-Dehydrorhamnose 3, 5-Epimerase | dTDP-4-dehydro-6-deoxy-alpha-D-glucose(2-) => dTDP-4-dehydro-6-deoxy-L-mannose(2-) | cytosol | 5.1.3.13 | 411469.3.peg.30 | -
teichuronic acid n=45 unlinked GalNAc-GlcA repeated | 45 UDP-N-acetyl-D-galactosamine(2-) + 45 UDP-D-glucuronate <=> 45 H+ + teichuronic acid (GlcA + GalNac, 45 repeating unit) + 45 UDP + 45 UMP | cytosol | - | 411469.3.peg.1011 | -
UDP-N-acetylenolpyruvoylglucosamine reductase | H+ + NADPH + UDP-N-acetyl-3-O-(1-carboxyvinyl)-D-glucosamine => NADP+ + UDP-N-acetylmuramate | cytosol | 1.3.1.98 | 411469.3.peg.2030 | -
UDP-N-acetylmuramoyl-L-alanine synthetase | L-alanine + ATP + UDP-N-acetylmuramate => ADP + H+ + phosphate + UDP-N-acetylmuramoyl-L-alanine | cytosol | 6.3.2.8 | 411469.3.peg.2203 | -
UDP-N-acetylmuramoyl-L-alanyl-D-glutamate synthetase | ATP + D-Glutamate + UDP-N-acetylmuramoyl-L-alanine => ADP + H+ + phosphate + UDP-N-acetylmuramoyl-L-alanyl-D-glutamate | cytosol | 6.3.2.9 | 411469.3.peg.2107 | -
UDP-N-acetylmuramoyl-L-alanyl-D-glutamyl-meso-2,6-diaminopimelate synthetase | meso-2,6-Diaminoheptanedioate + ATP + UDP-N-acetylmuramoyl-L-alanyl-D-glutamate => ADP + H+ + phosphate + UDP-N-acetylmuramoyl-L-alanyl-D-gamma-glutamyl-meso-2,6-diaminopimelate | cytosol | 6.3.2.13 | 411469.3.peg.2087 | -
UDP-N-acetylmuramoyl-L-alanyl-D-glutamyl-meso-2,6-diaminopimeloyl-D-alanyl-D-alanine synthetase | D-Alanyl-D-alanine + ATP + UDP-N-acetylmuramoyl-L-alanyl-D-gamma-glutamyl-meso-2,6-diaminopimelate => ADP + H+ + phosphate + UDP-N-acetylmuramoyl-L-alanyl-D-glutamyl-meso-2,6-diaminopimeloyl-D-alanyl-D-alanine | cytosol | 6.3.2.10 | 411469.3.peg.2708 | -
phospho-N-acetylmuramoyl-pentapeptide-transferase (meso-2,6-diaminopimelate) | Undecaprenyl phosphate + UDP-N-acetylmuramoyl-L-alanyl-D-glutamyl-meso-2,6-diaminopimeloyl-D-alanyl-D-alanine => Undecaprenyl-diphospho-N-acetylmuramoyl-L-alanyl-D-glutamyl-meso-2,6-diaminopimeloyl-D-alanyl-D-alanine + UMP | cytosol | 2.7.8.13 | 411469.3.peg.2106 | -
UDP-N-acetylglucosamine-N-acetylmuramyl-(pentapeptide)pyrophosphoryl-undecaprenol N-acetylglucosamine transferase | UDP-N-acetyl-alpha-D-glucosamine(2-) + Undecaprenyl-diphospho-N-acetylmuramoyl-L-alanyl-D-glutamyl-meso-2,6-diaminopimeloyl-D-alanyl-D-alanine => H+ + Undecaprenyl-diphospho-N-acetylmuramoyl-(N-acetylglucosamine)-L-ala-D-glu-meso-2,6-diaminopimeloyl-D-ala-D-ala + UDP | cytosol | 2.4.1.227 | 411469.3.peg.284 | -
glutamine synthetase (uaagmda) | ATP + Ammonium + Undecaprenyl-diphospho-N-acetylmuramoyl-(N-acetylglucosamine)-L-ala-D-glu-meso-2,6-diaminopimeloyl-D-ala-D-ala => ADP + H+ + phosphate + Undecaprenyl-diphospho-N-acetylmuramoyl-(N-acetylglucosamine)-L-alanyl-D-glutaminyl-meso-2,6-diaminopimeloyl-D-alanyl-D-alanine | cytosol | 6.3.1.2 | 411469.3.peg.2386 | -
Peptidoglycan subunit synthesis | Peptidoglycan polymer (n-1 subunits) + H+ + Undecaprenyl-diphospho-N-acetylmuramoyl-(N-acetylglucosamine)-L-ala-D-glu-meso-2,6-diaminopimeloyl-D-ala-D-ala => Peptidoglycan polymer (n subunits) + CO2 + Undecaprenyl diphosphate | cytosol | - | 411469.3.peg.2199 or 411469.3.peg.2612 | -
undecaprenyl-diphosphatase | H2O + Undecaprenyl diphosphate => H+ + phosphate + Undecaprenyl phosphate | cytosol | - | 411469.3.peg.1706 | -
phospho-N-acetylmuramoyl-pentapeptide-transferase (gamma-glutamate) | UDP-N-acetylmuramoyl-L-alanyl-gamma-D-glutamyl-L-lysyl-D-alanyl-D-alanine + Undecaprenyl phosphate => Undecaprenyl-diphospho-N-acetylmuramoyl-L-alanyl-gamma-D-glutamyl-L-lysyl-D-alanyl-D-alanine + UMP | cytosol | 2.7.8.13 | 411469.3.peg.2106 | -
UDP-N-acetylglucosamine-N-acetylmuramyl-(pentapeptide)pyrophosphoryl-undecaprenol N-acetylglucosamine transferase | Undecaprenyl-diphospho-N-acetylmuramoyl-L-alanyl-gamma-D-glutamyl-L-lysyl-D-alanyl-D-alanine + UDP-N-acetyl-alpha-D-glucosamine(2-) => H+ + Undecaprenyl-diphospho-N-acetylmuramoyl-(N-acetylglucosamine)-L-alanyl-gamma-D-glutamyl-L-lysyl-D-alanyl-D-alanine + UDP | cytosol | 2.4.1.227 | 411469.3.peg.284 | -
glutamine synthetase (uaaGgla) | ATP + Ammonium + Undecaprenyl-diphospho-N-acetylmuramoyl-(N-acetylglucosamine)-L-alanyl-gamma-D-glutamyl-L-lysyl-D-alanyl-D-alanine => ADP + H+ + phosphate + Undecaprenyl-diphospho-N-acetylmuramoyl-(N-acetylglucosamine)-L-alanyl-D-isoglutaminyl-L-lysyl-D-alanyl-D-alanine | cytosol | 6.3.1.2, 6.3.5.- | 411469.3.peg.2386 | -
Undecaprenyl diphosphate synthase | Farnesyl diphosphate + 8 Isopentenyl diphosphate => 8 Diphosphate + Undecaprenyl diphosphate | cytosol | 2.5.1, 2.5.1.31, 2.5.1. | - | -